Butanoate metabolism in Porphyromonas gingivalis A7436
Subsystem of AGORA2 Porphyromonas gingivalis A7436, a genome-scale metabolic model of Porphyromonas gingivalis A7436, version 2.01. It holds 13 reactions and 7 genes.
Reactions are grouped by the subsystem they have in other AGORA2 strains.

1. 4-Hydroxybutanoate:NAD+ oxidoreductase (4HBNOX), EC 1.1.1.61
   4-Hydroxybutanoate + Nicotinamide adenine dinucleotide <-> proton + Nicotinamide adenine dinucleotide - reduced + Succinic semialdehyde  (cytoplasm)
   Genes: Porphyromonas_gingivalis_A7436__.RAST.CDS.1372
   MetaNetX MNXR5495

2. succinate-semialdehyde dehydrogenase (NAD), reversible (SSALxr), EC 1.2.1.16, 1.2.1.24
   Water + Nicotinamide adenine dinucleotide + Succinic semialdehyde <-> 2 proton + Nicotinamide adenine dinucleotide - reduced + Succinate  (cytoplasm)
   MetaNetX MNXR4909

3. succinate-semialdehyde dehydrogenase (NADP), reversible (SSALyr), EC 1.2.1.16
   Water + Nicotinamide adenine dinucleotide phosphate + Succinic semialdehyde <-> 2 proton + Nicotinamide adenine dinucleotide phosphate - reduced + Succinate  (cytoplasm)
   MetaNetX MNXR4910

4. Hydroxymethylglutaryl-CoA lyase (HMGL), EC 4.1.3.4
   Hydroxymethylglutaryl-CoA -> Acetoacetate + Acetyl-CoA  (cytoplasm)
   MetaNetX MNXR2984

5. butyrate---acetoacetate CoA-transferase (BCOAACT), EC 2.8.3.9
   Acetoacetate + Butanoyl-CoA <-> Acetoacetyl-CoA + Butyrate  (cytoplasm)
   Genes: Porphyromonas_gingivalis_A7436__.RAST.CDS.991 or Porphyromonas_gingivalis_A7436__.RAST.CDS.982
   MetaNetX MNXR8348

6. acetoacetyl-CoA reductase reversible (PHPB2i)
   Acetoacetyl-CoA + proton + Nicotinamide adenine dinucleotide phosphate - reduced -> (S)-3-hydroxybutanoyl-CoA(4-) + Nicotinamide adenine dinucleotide phosphate  (cytoplasm)
   Genes: Porphyromonas_gingivalis_A7436__.RAST.CDS.977

7. 3-keto-5-aminohexanoate cleavage enzyme (5A3OHEXCLE)
   3-keto-5-aminohexanoate + Acetyl-CoA -> L-3-Aminobutyryl-CoA + Acetoacetate  (cytoplasm)

8. acetyl-CoA: 4-hydroxybutanoate CoA transferase (ACCOAT), EC 2.8.3.-
   4-Hydroxybutanoate + Acetyl-CoA <-> 4-Hydroxybutyryl-CoA + Acetate  (cytoplasm)
   Genes: Porphyromonas_gingivalis_A7436__.RAST.CDS.1371
   MetaNetX MNXR16028

9. 3-hydroxybutyryl-CoA dehydratase (3HBCD), EC 4.2.1.55
   4-Hydroxybutyryl-CoA <-> 3-Butenoyl-CoA + Water  (cytoplasm)
   Genes: Porphyromonas_gingivalis_A7436__.RAST.CDS.1369
   MetaNetX MNXR9004

10. Vinylacetyl-CoA delta3-delta2-isomerase (3BTCOAI), EC 5.3.3.3
   3-Butenoyl-CoA <-> crotonoyl-CoA(4-)  (cytoplasm)
   Genes: Porphyromonas_gingivalis_A7436__.RAST.CDS.1369
   MetaNetX MNXR6253

11. acyl-CoA dehydrogenase (butanoyl-CoA) (ACOAD1i)
   crotonoyl-CoA(4-) + proton + Nicotinamide adenine dinucleotide - reduced -> Butanoyl-CoA + Nicotinamide adenine dinucleotide  (cytoplasm)
   Genes: Porphyromonas_gingivalis_A7436__.RAST.CDS.981

12. Conversion of crotonoyl-CoA to butyryl-CoA by Bcd-Etf complex (BTCOADH)
   crotonoyl-CoA(4-) + Oxidized ferredoxin + 2 proton + 2 Nicotinamide adenine dinucleotide - reduced <-> Butanoyl-CoA + Reduced ferredoxin + 2 Nicotinamide adenine dinucleotide  (cytoplasm)

13. Ferredoxin:NAD oxidoreductase, generating a proton motive force, periplasmatic (FDNADOX_Hpp)
   Reduced ferredoxin [cytoplasm] + Nicotinamide adenine dinucleotide [cytoplasm] <-> Oxidized ferredoxin [cytoplasm] + proton [periplasm] + Nicotinamide adenine dinucleotide - reduced [cytoplasm]

Genes: Porphyromonas_gingivalis_A7436__.RAST.CDS.1369, Porphyromonas_gingivalis_A7436__.RAST.CDS.1372, Porphyromonas_gingivalis_A7436__.RAST.CDS.1371, Porphyromonas_gingivalis_A7436__.RAST.CDS.981, Porphyromonas_gingivalis_A7436__.RAST.CDS.991, Porphyromonas_gingivalis_A7436__.RAST.CDS.982, Porphyromonas_gingivalis_A7436__.RAST.CDS.977